Porphyrin and chlorophyll metabolism in Pseudomonas aeruginosa
Subsystem of Pseudomonas_aeruginosa_RSW1_SEED_model (liaochen1988/Source_code_for_Pseudomonas_Metabolomics_Paper), a genome-scale metabolic model of Pseudomonas aeruginosa. It holds 30 reactions and 21 genes.
The model file names no subsystems; reactions are grouped by the subsystem or pathway that their identifiers have in BiGG, VMH, KEGG or MetaCyc, so a group may be only a fragment of its pathway.

1. Uroporphyrinogen I carboxy-lyase, EC 4.1.1.37
   4 H+ + UroporphyrinogenI ⇌ 4 CO2 + CoproporphyrinogenI  (cytosol_0)
   Genes: fig|287.6644.peg.5960

2. 5 aminolevulinate hydro lyase adding 5 aminolevulinate and cyclizing porphobilinogen forming, EC 4.2.1.24
   2 5-Aminolevulinate → 2 H2O + H+ + Porphobilinogen  (cytosol_0)
   Genes: fig|287.6644.peg.6247

3. porphobilinogen 4 2 carboxyethyl 3 carboxymethylpyrrol 2 ylmethyltransferase hydrolysing, EC 2.5.1.61, 4.3.1.8
   H2O + 4 Porphobilinogen → 4 NH3 + Hydroxymethylbilane  (cytosol_0)
   Genes: fig|287.6644.peg.6266

4. Hydroxymethylbilane hydro-lyase(cyclizing), EC 4.2.1.75
   Hydroxymethylbilane ⇌ H2O + UroporphyrinogenIII  (cytosol_0)
   Genes: fig|287.6644.peg.6265 or fig|287.6644.peg.4984

5. Uroporphyrinogen-III carboxy-lyase, EC 4.1.1.37
   4 H+ + UroporphyrinogenIII ⇌ 4 CO2 + CoproporphyrinogenIII  (cytosol_0)
   Genes: fig|287.6644.peg.5960

6. coproporphyrinogen III S adenosyl L methionine oxidoreductasedecarboxylating, EC 1.3.98.3, 1.3.99.22
   2 S-Adenosyl-L-methionine + CoproporphyrinogenIII ⇌ 2 CO2 + 2 L-Methionine + ProtoporphyrinogenIX + 2 5'-Deoxyadenosine  (cytosol_0)
   Genes: fig|287.6644.peg.4198

7. Coproporphyrinogen:oxygen oxidoreductase(decarboxylating), EC 1.3.3.3
   O2 + 2 H+ + CoproporphyrinogenIII ⇌ 2 H2O + 2 CO2 + ProtoporphyrinogenIX  (cytosol_0)
   Genes: fig|287.6644.peg.24

8. Protoporphyrinogen-IX:oxygen oxidoreductase, EC 1.3.3.4
   3 O2 + 2 ProtoporphyrinogenIX → 2 Protoporphyrin + 6 H2O  (cytosol_0)
   Genes: unknown gene

9. protoheme ferro lyase protoporphyrin forming, EC 4.99.1.1
   Protoporphyrin + Fe2+ ⇌ Heme + 2 H+  (cytosol_0)
   Genes: fig|287.6644.peg.5549

10. L-threonine-O-3-phosphate carboxy-lyase, EC 4.1.1.81
   H+ + L-Threonine phosphate → CO2 + (R)-1-Aminopropan-2-yl phosphate  (cytosol_0)
   Genes: fig|287.6644.peg.4475

11. adenosylcobyric acid:(R)-1-aminopropan-2-yl phosphate ligase, EC 6.3.1.10
   ATP + (R)-1-Aminopropan-2-yl phosphate + Adenosylcobyric acid ⇌ ADP + Phosphate + H+ + Adenosyl cobinamide phosphate  (cytosol_0)
   Genes: fig|287.6644.peg.4476

12. Adenosyl cobinamide kinase, EC 2.7.1.156
   ATP + Adenosyl cobinamide ⇌ ADP + H+ + Adenosyl cobinamide phosphate  (cytosol_0)
   Genes: fig|287.6644.peg.4473

13. Adenosyl cobinamide phosphate guanyltransferase, EC 2.7.7.62
   GTP + Adenosyl cobinamide phosphate ⇌ PPi + H+ + Adenosylcobinamide-GDP  (cytosol_0)
   Genes: fig|287.6644.peg.4473

14. Adenosylcobalamin 5'-phosphate synthase, EC 2.7.8.26
   alpha-Ribazole + Adenosylcobinamide-GDP ⇌ H+ + GMP + Calomide  (cytosol_0)
   Genes: fig|287.6644.peg.4470

15. rxn04413, EC 2.7.1.156
   GTP + Adenosyl cobinamide ⇌ GDP + H+ + Adenosyl cobinamide phosphate  (cytosol_0)
   Genes: fig|287.6644.peg.4473

16. precorrin-8X methylmutase, EC 5.4.1.2, 5.4.99.60
   2 H+ + Cobalt-precorrin 8 ⇌ Cobyrinate  (cytosol_0)
   Genes: fig|287.6644.peg.6361

17. cobalt precorrin 5A acylhydrolase, EC 3.7.1.12
   H2O + Cobalt-precorrin 5 ⇌ Acetaldehyde + Cobalt-precorrin 5B  (cytosol_0)
   Genes: fig|287.6644.peg.3536

18. cob(II)yrinic acid-a,c-diamide:FMN oxidoreductase, EC 1.16.8.1
   FMNH2 + 2 Cob(II)yrinate diamide ⇌ FMN + 3 H+ + 2 Cob(I)yrinate diamide  (cytosol_0)
   Genes: fig|287.6644.peg.4477

19. ATP:cob(I)yrinic acid-a,c-diamide Cobeta-adenosyltransferase, EC 2.5.1.17
   ATP + H+ + Cob(I)yrinate diamide ⇌ Triphosphate + Adenosyl cobyrinate diamide  (cytosol_0)
   Genes: fig|287.6644.peg.4479

20. ATP:cobinamide Cobeta-adenosyltransferase, EC 2.5.1.17
   ATP + H+ + Cobinamide ⇌ Triphosphate + Adenosyl cobinamide  (cytosol_0)
   Genes: fig|287.6644.peg.4479

21. adenosylcobyric acid:(R)-1-aminopropan-2-ol ligase (ADP-forming), EC 6.3.1.10
   ATP + 1-Aminopropan-2-ol + Adenosylcobyric acid ⇌ ADP + Phosphate + H+ + Adenosyl cobinamide  (cytosol_0)
   Genes: fig|287.6644.peg.4476

22. adenosylcobyric acid synthase (glutamine-hydrolysing), EC 6.3.5.10
   4 H2O + 4 ATP + 4 L-Glutamine + Adenosyl cobyrinate diamide ⇌ 4 ADP + 4 Phosphate + 4 L-Glutamate + 4 H+ + Adenosylcobyric acid  (cytosol_0)
   Genes: fig|287.6644.peg.4474

23. L-Glutamate:tRNA(Glu) ligase (AMP-forming), EC 6.1.1.17, 6.1.1.24
   ATP + L-Glutamate + tRNA-Glu → PPi + AMP + H+ + L-Glutamyl-tRNA-Glu  (cytosol_0)
   Genes: fig|287.6644.peg.1963

24. L glutamate semialdehyde NADP oxidoreductaseL glutamyl tRNAGlu forming, EC 1.2.1.70
   NADPH + H+ + L-Glutamyl-tRNA-Glu ⇌ NADP + L-Glutamate1-semialdehyde + tRNA-Glu  (cytosol_0)
   Genes: fig|287.6644.peg.5560

25. Nicotinate nucleotide dimethylbenzimidazole phospho D ribosyltransferase, EC 2.4.2.21
   Nicotinate ribonucleotide + Dimethylbenzimidazole ⇌ H+ + Niacin + alpha-Ribazole 5'-phosphate  (cytosol_0)
   Genes: fig|287.6644.peg.4472

26. alpha-ribazole 5-phosphate phosphatase, EC 3.1.3.73
   H2O + alpha-Ribazole 5'-phosphate → Phosphate + alpha-Ribazole  (cytosol_0)
   Genes: fig|287.6644.peg.4471

27. Precorrin 8X 11,12-methylmutase, EC 5.4.1.2, 5.4.99.61
   3 H+ + Precorrin 8 ⇌ Hydrogenobyrinate  (cytosol_0)
   Genes: fig|287.6644.peg.6361

28. Fe(II):oxygen oxidoreductase, EC 1.16.3.1
   4 fe3 + 2 H2O → 4 Fe2+ + O2 + 4 H+  (cytosol_0)
   Genes: unknown gene

29. S-Adenosyl-L-methionine:uroporphyrin-III C-methyltransferase, EC 4.99.1.4
   Sirohydrochlorin + Fe2+ → Siroheme + 2 H+  (cytosol_0)
   Genes: unknown gene

30. S-Adenosyl-L-methionine:uroporphyrin-III C-methyltransferase, EC 1.3.1.76
   Precorrin 2 + NAD → NADH + Sirohydrochlorin + 2 H+  (cytosol_0)
   Genes: unknown gene

Genes: fig|287.6644.peg.5960, fig|287.6644.peg.4476, fig|287.6644.peg.6266, fig|287.6644.peg.6265, fig|287.6644.peg.4984, fig|287.6644.peg.4479, fig|287.6644.peg.1963, fig|287.6644.peg.6247, fig|287.6644.peg.4475, fig|287.6644.peg.4473, fig|287.6644.peg.4474, fig|287.6644.peg.6361, fig|287.6644.peg.4198, fig|287.6644.peg.3536, fig|287.6644.peg.4477, fig|287.6644.peg.4471, fig|287.6644.peg.24, fig|287.6644.peg.4470, fig|287.6644.peg.4472, fig|287.6644.peg.5560, fig|287.6644.peg.5549